# Metabolic pathways - Abrus precatorius (Indian licorice) (part 13 of 14)
KEGG pathway aprc01100
Organism: Abrus precatorius (Indian licorice) (Eukaryotes > Plants > Eudicots > Pea family)
Projected from a reference pathway through KEGG orthologs, so not all of it need apply to this organism.

Further reactions:
* O-1-Alk-1-enyl-2-acyl-sn-glycero-3-phosphoethanolamine <=> 1-Alkenyl-2-acylglycerol. O-1-Alk-1-enyl-2-acyl-sn-glycero-3-phosphoethanolamine + CMP <=> 1-Alkenyl-2-acylglycerol + CDP-ethanolamine (R07384, EC 2.7.8.1). Catalysed by ethanolaminephosphotransferase: 113868883.
* O-1-Alk-1-enyl-2-acyl-sn-glycero-3-phosphoethanolamine <=> 2-Acyl-1-(1-alkenyl)-sn-glycero-3-phosphate. O-1-Alk-1-enyl-2-acyl-sn-glycero-3-phosphoethanolamine + H2O <=> 2-Acyl-1-(1-alkenyl)-sn-glycero-3-phosphate + Ethanolamine (R07385, EC 3.1.4.4). Catalysed by phospholipase D3/4: 113866229.
* Phosphatidylinositol-3,4,5-trisphosphate <=> 1-Phosphatidyl-D-myo-inositol 4,5-bisphosphate. Phosphatidylinositol-3,4,5-trisphosphate + H2O <=> 1-Phosphatidyl-D-myo-inositol 4,5-bisphosphate + Orthophosphate (R04513, EC 3.1.3.67). Catalysed by phosphatidylinositol-3,4,5-trisphosphate 3-phosphatase and dual-specificity protein phosphatase PTEN: 113863804, 113869393, 113871003.
* D-Galactosyl-N-acetyl-D-galactosaminyl-(N-acetylneuraminyl)-D-galactosyl-D-glucosylceramide <=> N-Acetyl-D-galactosaminyl-(N-acetylneuraminyl)-D-galactosyl-D-glucosylceramide. D-Galactosyl-N-acetyl-D-galactosaminyl-(N-acetylneuraminyl)-D-galactosyl-D-glucosylceramide + H2O <=> N-Acetyl-D-galactosaminyl-(N-acetylneuraminyl)-D-galactosyl-D-glucosylceramide + D-Galactose (R04633, EC 3.2.1.23). Catalysed by beta-galactosidase: 113854216.
* N-Acetyl-D-galactosaminyl-(N-acetylneuraminyl)-D-galactosyl-D-glucosylceramide <=> GM3. N-Acetyl-D-galactosaminyl-(N-acetylneuraminyl)-D-galactosyl-D-glucosylceramide + H2O <=> GM3 + N-Acetyl-D-galactosamine (R04586, EC 3.2.1.52). Catalysed by hexosaminidase: 113854558, 113856167, 113861412, 113872928.
* 5-Hydroxyindoleacetaldehyde <=> 5-Hydroxyindoleacetate. 5-Hydroxyindoleacetaldehyde + NAD+ + H2O <=> 5-Hydroxyindoleacetate + H+ + NADH (R04903, EC 1.2.1.3). Catalysed by aldehyde dehydrogenase (NAD+): 113846165, 113849627, 113852533, 113853137, 113854044, 113857715, 113858445, 113865157, 113868887; aldehyde dehydrogenase family 7 member A1: 113866383.
* 5-Hydroxykynurenamine <=> 5-Hydroxykynurenine. 5-Hydroxykynurenamine + CO2 <=> 5-Hydroxykynurenine (R04909, EC 4.1.1.28). Catalysed by aromatic-L-amino-acid/L-tryptophan decarboxylase: 113851345, 113853237, 113861307.
* L-Selenocysteine <=> L-Selenocystathionine. O-Phosphorylhomoserine + L-Selenocysteine <=> L-Selenocystathionine + Orthophosphate (R04944, EC 2.5.1.48). Catalysed by cystathionine gamma-synthase: 113863926.
* L-Selenocystathionine <=> Selenohomocysteine. L-Selenocystathionine + H2O <=> Selenohomocysteine + Ammonia + Pyruvate (R04941, EC 4.4.1.13). Catalysed by cysteine-S-conjugate beta-lyase: 113861844.
* Selenohomocysteine <=> L-Selenomethionine. Selenohomocysteine + 5-Methyltetrahydropteroyltri-L-glutamate <=> L-Selenomethionine + Tetrahydropteroyltri-L-glutamate (R09365, EC 2.1.1.14). Catalysed by 5-methyltetrahydropteroyltriglutamate--homocysteine methyltransferase: 113855581, 113860908, 113867031.
* L-Selenomethionine <=> Methaneselenol. L-Selenomethionine + H2O <=> Methaneselenol + Ammonia + 2-Oxobutanoate (R04770, EC 4.4.1.11). Catalysed by methionine-gamma-lyase: 113857874, 113873241.
* L-Selenomethionine <=> Se-Methylselenomethionine. S-Adenosyl-L-methionine + L-Selenomethionine <=> S-Adenosyl-L-homocysteine + Se-Methylselenomethionine (R04772, EC 2.1.1.12). Catalysed by methionine S-methyltransferase: 113870518.
* L-Selenomethionine <=> Selenomethionyl-tRNA(Met). ATP + L-Selenomethionine + tRNA(Met) <=> AMP + Diphosphate + Selenomethionyl-tRNA(Met) (R04773, EC 6.1.1.10). Catalysed by methionyl-tRNA synthetase: 113866361, 113872574.
* L-Selenocysteine <=> L-Selenocystathionine. O-Succinyl-L-homoserine + L-Selenocysteine <=> L-Selenocystathionine + Succinate (R04946, EC 2.5.1.48). Catalysed by cystathionine gamma-synthase: 113863926.
* GA1 <=> GA2. GA1 + H2O <=> GA2 + D-Galactose (R05112, EC 3.2.1.23). Catalysed by beta-galactosidase: 113854216.
* GA2 <=> Lactosylceramide. GA2 + H2O <=> Lactosylceramide + N-Acetyl-D-galactosamine (R03492, EC 3.2.1.52). Catalysed by hexosaminidase: 113854558, 113856167, 113861412, 113872928.
* Guanosine 3'-phosphate <=> Guanosine. Guanosine 3'-phosphate + H2O <=> Guanosine + Orthophosphate (R02148, EC 3.1.3.6). Catalysed by 5'/3'-nucleotidase: 113850376, 113852991, 113854909, 113869340.
* trans-3-Chloroacrylic acid <=> trans-3-Chloroallyl aldehyde. trans-3-Chloroallyl aldehyde + H2O <=> trans-3-Chloroacrylic acid + 2 H+ (R05237, EC 1.2.1.3). Catalysed by aldehyde dehydrogenase (NAD+): 113846165, 113849627, 113852533, 113853137, 113854044, 113857715, 113858445, 113865157, 113868887.
* trans-3-Chloroallyl aldehyde <=> trans-3-Chloro-2-propene-1-ol. trans-3-Chloro-2-propene-1-ol + NAD+ <=> trans-3-Chloroallyl aldehyde + NADH + H+ (R05233, EC 1.1.1.1). Catalysed by alcohol dehydrogenase: 113860726, 113867086; S-(hydroxymethyl)glutathione dehydrogenase / alcohol dehydrogenase: 113847783, 113860687, 113863929, 113865227, 113865492, 113872235.
* cis-3-Chloroacrylic acid <=> cis-3-Chloroallyl aldehyde. cis-3-Chloroallyl aldehyde + H2O <=> cis-3-Chloroacrylic acid + 2 H+ (R05238, EC 1.2.1.3). Catalysed by aldehyde dehydrogenase (NAD+): 113846165, 113849627, 113852533, 113853137, 113854044, 113857715, 113858445, 113865157, 113868887.
* cis-3-Chloroallyl aldehyde <=> cis-3-Chloro-2-propene-1-ol. cis-3-Chloro-2-propene-1-ol + NAD+ <=> cis-3-Chloroallyl aldehyde + NADH + H+ (R05234, EC 1.1.1.1). Catalysed by alcohol dehydrogenase: 113860726, 113867086; S-(hydroxymethyl)glutathione dehydrogenase / alcohol dehydrogenase: 113847783, 113860687, 113863929, 113865227, 113865492, 113872235.
* Chloroacetic acid <=> Chloroacetaldehyde. Chloroacetaldehyde + NAD+ + H2O <=> Chloroacetic acid + NADH + H+ (R05286, EC 1.2.1.3). Catalysed by aldehyde dehydrogenase (NAD+): 113846165, 113849627, 113852533, 113853137, 113854044, 113857715, 113858445, 113865157, 113868887.
* 1-Phosphatidyl-1D-myo-inositol 3,5-bisphosphate <=> 1-Phosphatidyl-1D-myo-inositol 3-phosphate. ATP + 1-Phosphatidyl-1D-myo-inositol 3-phosphate <=> ADP + 1-Phosphatidyl-1D-myo-inositol 3,5-bisphosphate (R05802, EC 2.7.1.150). Catalysed by 1-phosphatidylinositol-3-phosphate 5-kinase: 113848230, 113849192, 113857731, 113871325.
* L-Allothreonine <=> Glycine. L-Allothreonine <=> Glycine + Acetaldehyde (R06171, EC 4.1.2.48). Catalysed by threonine aldolase: 113861686, 113872051.
* Kaempferol <=> Quercetin. Kaempferol + [Reduced NADPH---hemoprotein reductase] + Oxygen <=> Quercetin + [Oxidized NADPH---hemoprotein reductase] + H2O (R06538, EC 1.14.14.82). Catalysed by flavonoid 3'-monooxygenase: 113846100, 113848078, 113848080, 113848081, 113852790.
* (-)-Epicatechin <=> Cyanidin. (-)-Epicatechin + 2 NADP+ <=> Cyanidin + 2 NADPH + H+ (R06542, EC 1.3.1.77). Catalysed by anthocyanidin reductase: 113858180, 113859920.
* Cyanidin <=> Leucocyanidin. Cyanidin + Succinate + CO2 + 2 H2O <=> Leucocyanidin + 2-Oxoglutarate + Oxygen + H+ (R05036, EC 1.14.20.4). Catalysed by anthocyanidin synthase: 113870014.
* Leucocyanidin <=> Taxifolin. Leucocyanidin + NADP+ <=> Taxifolin + NADPH + H+ (R03636, EC 1.1.1.219). Catalysed by bifunctional dihydroflavonol 4-reductase/flavanone 4-reductase: 113845972, 113846034.
* Leucocyanidin <=> Taxifolin. Leucocyanidin + 2-Oxoglutarate + Oxygen <=> Taxifolin + Succinate + CO2 + H2O (R05723, EC 1.14.20.4). Catalysed by anthocyanidin synthase: 113870014.
* 1-(1-Alkenyl)-sn-glycero-3-phosphoethanolamine <=> O-1-Alk-1-enyl-2-acyl-sn-glycero-3-phosphoethanolamine. O-1-Alk-1-enyl-2-acyl-sn-glycero-3-phosphoethanolamine + H2O <=> 1-(1-Alkenyl)-sn-glycero-3-phosphoethanolamine + Carboxylate (R07379, EC 3.1.1.4). Catalysed by secretory phospholipase A2: 113853973, 113867855; TAG lipase / steryl ester hydrolase / phospholipase A2 / LPA acyltransferase: 113861516, 113873028.
* Teasterone <=> Cathasterone. Cathasterone + Oxygen + Reduced acceptor <=> Teasterone + H2O + Acceptor (R07431, EC 1.14.-.-). Catalysed by 3-epi-6-deoxocathasterone 23-monooxygenase: 113858772, 113870295; 3-epi-6-deoxocathasterone 23-monooxygenase: 113851021, 113856000.
* Cathasterone <=> 6-Oxocampestanol. 6-Oxocampestanol + Oxygen + NADPH <=> Cathasterone + NADP+ + H2O (R07430, EC 1.14.13.-). Catalysed by steroid 22S-hydroxylase: 113859349, 113868805.
* Campestanol <=> 6-Deoxocathasterone. Campestanol + Oxygen + [Reduced NADPH---hemoprotein reductase] <=> 6-Deoxocathasterone + [Oxidized NADPH---hemoprotein reductase] + H2O (R07454, EC 1.14.14.178). Catalysed by steroid 22S-hydroxylase: 113859349, 113868805; steroid 22S-hydroxylase: 113859482.
* Typhasterol <=> Castasterone. Typhasterol + NADPH + H+ + Oxygen <=> Castasterone + NADP+ + H2O (R07470, EC 1.14.-.-). Catalysed by typhasterol/6-deoxotyphasterol 2alpha-hydroxylase: 113849936.
* Abscisic acid glucose ester <=> Abscisate. Abscisate + UDP-glucose <=> Abscisic acid glucose ester + UDP (R07575, EC 2.4.1.263). Catalysed by abscisate beta-glucosyltransferase: 113858696.
* Daidzin <=> Daidzein. Daidzein + UDP-glucose <=> Daidzin + UDP (R07720, EC 2.4.1.170). Catalysed by isoflavone 7-O-glucosyltransferase: 113867100.
* 9-cis-Retinol <=> 9-cis-Retinal. 9-cis-Retinol + NADP+ <=> 9-cis-Retinal + NADPH + H+ (R08383, EC 1.1.1.-). Catalysed by dehydrogenase/reductase SDR family member 4: 113847794, 113852896, 113870011; retinol dehydrogenase 12: 113860614.
* N-Acetyl-D-galactosamine <=> N-Acetyl-alpha-D-galactosamine 1-phosphate. N-Acetyl-D-galactosamine + ATP <=> N-Acetyl-alpha-D-galactosamine 1-phosphate + ADP (R08967, EC 2.7.1.157). Catalysed by N-acetylgalactosamine kinase: 113846676, 113852764, 113861828.
* 7(1)-Hydroxychlorophyll a <=> Chlorophyll b. 7(1)-Hydroxychlorophyll a + NAD+ <=> Chlorophyll b + NADH + H+ (R09069, EC 1.1.1.294). Catalysed by chlorophyll(ide) b reductase: 113864943, 113866960.
* Chlorophyll b <=> Chlorophyllide b. Chlorophyllide b + Phytyl diphosphate <=> Chlorophyll b + Diphosphate (R09067, EC 2.5.1.62). Catalysed by chlorophyll/bacteriochlorophyll a synthase: 113861494.
* Chlorophyll b <=> Chlorophyllide b. Chlorophyll b + H2O <=> Chlorophyllide b + Phytol (R09068, EC 3.1.1.14). Catalysed by chlorophyllase: 113866769, 113872403.
* 7(1)-Hydroxychlorophyll a <=> Chlorophyll b. 7(1)-Hydroxychlorophyll a + NADP+ <=> Chlorophyll b + NADPH + H+ (R09070, EC 1.1.1.294). Catalysed by chlorophyll(ide) b reductase: 113864943, 113866960.
* 7(1)-Hydroxychlorophyll a <=> Chlorophyll a. 7(1)-Hydroxychlorophyll a + 2 Reduced ferredoxin + 2 H+ <=> Chlorophyll a + 2 Oxidized ferredoxin + H2O (R09071, EC 1.17.7.2). Catalysed by 7-hydroxymethyl chlorophyll a reductase: 113873782.
* Links Long-chain acyl-CoA and CoA. Long-chain acyl-CoA + H2O <=> Long-chain fatty acid + CoA (R09450, EC 3.1.2.2). Catalysed by acyl-coenzyme A thioesterase 1/2/4: 113849443, 113861748.
* Leukotriene C4 <=> Leukotriene D4. Leukotriene C4 + H2O <=> Leukotriene D4 + L-Glutamate (R09875, EC 3.4.19.14). Catalysed by gamma-glutamyltranspeptidase / glutathione hydrolase / leukotriene-C4 hydrolase: 113850170, 113867111.
* Linamarin <=> Acetone cyanohydrin. Linamarin + H2O <=> Acetone cyanohydrin + beta-D-Glucose (R10040, EC 3.2.1.21). Catalysed by beta-glucosidase: 113852665, 113852666, 113854323, 113854571, 113854573, 113855610, 113856493, 113857379, 113860778, 113862016, 113864867, 113864989, 113865248, 113865442, 113865542, 113866715, 113866716, 113868504; beta-glucosidase: 113846307, 113849425, 113856681, 113862801, 113868043, 113870390, 113874410; beta-glucosidase: 113847369, 113852162, 113852163, 113853808, 113866990.
* Very-long-chain (3R)-3-hydroxyacyl-CoA <=> Very-long-chain 3-oxoacyl-CoA. Very-long-chain (3R)-3-hydroxyacyl-CoA + NADP+ <=> Very-long-chain 3-oxoacyl-CoA + NADPH + H+ (R10826, EC 1.1.1.330). Catalysed by 17beta-estradiol 17-dehydrogenase / very-long-chain 3-oxoacyl-CoA reductase: 113849272, 113850388, 113874862.
* Very-long-chain (3R)-3-hydroxyacyl-CoA <=> Very-long-chain trans-2,3-dehydroacyl-CoA. Very-long-chain (3R)-3-hydroxyacyl-CoA <=> Very-long-chain trans-2,3-dehydroacyl-CoA + H2O (R10827, EC 4.2.1.134). Catalysed by very-long-chain (3R)-3-hydroxyacyl-CoA dehydratase: 113858516, 113858824.
* 1-Phosphatidyl-1D-myo-inositol 3,5-bisphosphate <=> 1-Phosphatidyl-1D-myo-inositol 5-phosphate. 1-Phosphatidyl-1D-myo-inositol 3,5-bisphosphate + H2O <=> 1-Phosphatidyl-1D-myo-inositol 5-phosphate + Orthophosphate (R10928, EC 3.1.3.95). Catalysed by myotubularin-related protein 1/2: 113873607.
* (S)-2-Aminobutanoate <=> 2-Oxobutanoate. (S)-2-Aminobutanoate + 2-Oxoglutarate <=> 2-Oxobutanoate + L-Glutamate (R10991, EC 2.6.1.42). Catalysed by branched-chain amino acid aminotransferase: 113858401, 113858581, 113859927, 113865197, 113868885.
* (S)-2-Aminobutanoate <=> 2-Oxobutanoate. L-Alanine + 2-Oxobutanoate <=> Pyruvate + (S)-2-Aminobutanoate (R10992, EC 2.6.1.44). Catalysed by alanine-glyoxylate transaminase / (R)-3-amino-2-methylpropionate-pyruvate transaminase: 113849699, 113849938, 113851640, 113863270, 113873831.
* (S)-2-Aminobutanoate <=> gamma-L-Glutamyl-L-2-aminobutyrate. ATP + L-Glutamate + (S)-2-Aminobutanoate <=> ADP + Orthophosphate + gamma-L-Glutamyl-L-2-aminobutyrate (R10993, EC 6.3.2.2). Catalysed by glutamate---cysteine ligase: 113854610.
* gamma-L-Glutamyl-L-2-aminobutyrate <=> Ophthalmate. ATP + gamma-L-Glutamyl-L-2-aminobutyrate + Glycine <=> ADP + Orthophosphate + Ophthalmate (R10994, EC 6.3.2.3). Catalysed by glutathione synthase: 113863435, 113863436.
* 1-Phosphatidyl-1D-myo-inositol 3,5-bisphosphate <=> 1-Phosphatidyl-1D-myo-inositol 3-phosphate. 1-Phosphatidyl-1D-myo-inositol 3,5-bisphosphate + H2O <=> 1-Phosphatidyl-1D-myo-inositol 3-phosphate + Orthophosphate (R12124, EC 3.1.3.-). Catalysed by phosphatidylinositol 3,5-bisphosphate 5-phosphatase: 113847074, 113849364, 113852536, 113865193.
* Polyprenol <=> Dolichol. Dolichol + NADP+ <=> Polyprenol + NADPH + H+ (R12299, EC 1.3.1.94). Catalysed by 3-oxo-5-alpha-steroid 4-dehydrogenase 3 / polyprenol reductase: 113864415.
* Dolichol <=> Dolichyl phosphate. CTP + Dolichol <=> CDP + Dolichyl phosphate (R01018, EC 2.7.1.108). Catalysed by dolichol kinase: 113854667.
* Dolichol <=> Dolichal. Dolichol + NADP+ <=> Dolichal + NADPH + H+ (R13403, EC 1.1.1.441). Catalysed by polyprenol dehydrogenase [NAD(P)H]: 113845797.
* Dolichal <=> ditrans,polycis-Polyprenal. Dolichal + NADP+ <=> ditrans,polycis-Polyprenal + NADPH + H+ (R13444, EC 1.3.1.94). Catalysed by 3-oxo-5-alpha-steroid 4-dehydrogenase 3 / polyprenol reductase: 113864415.
* C22972 <=> C22966 + Hexadecanoic acid. C22972 + H2O <=> C22966 + Hexadecanoic acid (R12687, EC 3.-.-.-). Catalysed by GPI inositol-deacylase: 113861049.
* C22966 <=> C22967. C22966 + H2O <=> C22967 + Unsaturated fatty acid (R13395, EC 3.1.1.-). Catalysed by post-GPI attachment to proteins factor 3: 113856440, 113864428, 113867155.
* Daidzin <=> Daidzein. Daidzin + H2O <=> Daidzein + beta-D-Glucose (R13051, EC 3.2.1.21). Catalysed by beta-glucosidase: 113846307, 113849425, 113856681, 113862801, 113868043, 113870390, 113874410; beta-glucosidase: 113847369, 113852162, 113852163, 113853808, 113866990.
* Polyprenol <=> ditrans,polycis-Polyprenal. Polyprenol + NAD+ <=> ditrans,polycis-Polyprenal + NADH + H+ (R13402, EC 1.1.1.441). Catalysed by polyprenol dehydrogenase [NAD(P)H]: 113845797.
* Acyl-[acyl-carrier protein] + Malonyl-[acyl-carrier protein] <=> 3-Oxoacyl-[acyl-carrier protein] + CO2 + Acyl-carrier protein (R02768, EC 2.3.1.179). Catalysed by 3-oxoacyl-[acyl-carrier-protein] synthase II: 113855062, 113857741, 113872861, 113874892.

Other genes on the map:
* 113861148: cytochrome b-c1 complex subunit Rieske-4, mitochondrial-like [K00411; EC 7.1.1.8]
* 113871594: uncharacterized protein LOC113871594 [K00412]
* 113866951: cytochrome c1-2, heme protein, mitochondrial isoform X1 [K00413]
* 113866952: cytochrome c1-2, heme protein, mitochondrial-like [K00413]
* 113852933: cytochrome b-c1 complex subunit 6 [K00416]
* 113847336: cytochrome b-c1 complex subunit 7-2-like isoform X1 [K00417]
* 113861102: cytochrome b-c1 complex subunit 9 isoform X1 [K00419]
* 113845826: plasma membrane ATPase 4-like [K01535; EC 7.1.2.1]
* 113846039: ATPase 11, plasma membrane-type-like [K01535; EC 7.1.2.1]
* 113846150: plasma membrane ATPase 4-like isoform X1 [K01535; EC 7.1.2.1]
* 113846260: ATPase 11, plasma membrane-type isoform X1 [K01535; EC 7.1.2.1]
* 113846332: ATPase 8, plasma membrane-type [K01535; EC 7.1.2.1]
* 113848846: plasma membrane ATPase 1-like isoform X1 [K01535; EC 7.1.2.1]
* 113854554: ATPase 9, plasma membrane-type isoform X1 [K01535; EC 7.1.2.1]
* 113857284: plasma membrane ATPase 4-like isoform X1 [K01535; EC 7.1.2.1]
* 113860593: ATPase 10, plasma membrane-type isoform X1 [K01535; EC 7.1.2.1]
* 113865242: plasma membrane ATPase 4 isoform X1 [K01535; EC 7.1.2.1]
* 113866090: plasma membrane ATPase 4-like [K01535; EC 7.1.2.1]
* 113867728: plasma membrane ATPase 3-like isoform X1 [K01535; EC 7.1.2.1]
* atpI (54634400): ATP synthase CF0 [K02108]
* 113864689: ATP synthase subunit b', chloroplastic [K02109]
* atpF (54634402): ATP synthase CF0 [K02109]
* atpH (54634401): ATP synthase CF0 [K02110]
* atpA (54634478): ATP synthase CF1 alpha subunit [K02111; EC 7.1.2.2, 7.2.2.1]
* 113857032: uncharacterized protein LOC113857032 [K02112; EC 7.1.2.2, 7.2.2.1]
* atpB (54634467): ATP synthase CF1 beta subunit [K02112; EC 7.1.2.2, 7.2.2.1]
* 113849318: ATP synthase delta chain, chloroplastic [K02113]
* atpE (54634468): ATP synthase CF1 epsilon subunit [K02114]
* 113855423: ATP synthase gamma chain, chloroplastic-like [K02115]
* 113862366: ATP synthase gamma chain, chloroplastic [K02115]
* 113850478: uncharacterized protein LOC113850478 [K02132]
* 113871082: ATP synthase subunit beta, mitochondrial [K02133; EC 7.1.2.2]
* 113850144: ATP synthase subunit delta', mitochondrial isoform X1 [K02134]
* 113857255: ATP synthase subunit epsilon, mitochondrial [K02135]
* 113874694: ATP synthase subunit gamma, mitochondrial isoform X1 [K02136]
* 113854970: ATP synthase subunit O, mitochondrial [K02137]
* 113872549: ATP synthase subunit d, mitochondrial [K02138]
* 113853652: uncharacterized protein LOC113853652 [K02140]
* 113854675: uncharacterized protein LOC113854675 [K02140]
* 113854676: uncharacterized protein LOC113854676 [K02140]
* 113858307: V-type proton ATPase subunit H [K02144]
* 113856615: V-type proton ATPase catalytic subunit A-like isoform X1 [K02145; EC 7.1.2.2]
* 113861585: V-type proton ATPase subunit d2 isoform X1 [K02146]
* 113863346: V-type proton ATPase subunit C-like [K02148]
* 113867466: V-type proton ATPase subunit C-like isoform X1 [K02148]
* 113857191: V-type proton ATPase subunit [K02149]
* 113855278: V-type proton ATPase subunit E-like isoform X1 [K02150]
* 113865584: V-type proton ATPase subunit E2 [K02150]
* 113868602: V-type proton ATPase subunit E-like [K02150]
* 113855411: V-type proton ATPase subunit F [K02151]
* 113861548: V-type proton ATPase subunit F-like isoform X1 [K02151]
* 113862518: V-type proton ATPase subunit G 1-like [K02152]
* 113862867: V-type proton ATPase subunit G-like [K02152]
* 113873139: V-type proton ATPase subunit G-like [K02152]
* 113847957: V-type proton ATPase subunit e2-like [K02153]
* 113856095: V-type proton ATPase subunit e1 [K02153]
* 113853610: V-type proton ATPase subunit a1 isoform X1 [K02154]
* 113857652: V-type proton ATPase subunit a1-like [K02154]
* 113865653: V-type proton ATPase subunit a3-like isoform X1 [K02154]
* 113865885: V-type proton ATPase subunit a3-like isoform X1 [K02154]
* 113866297: V-type proton ATPase subunit a3-like [K02154]
* 113866331: V-type proton ATPase subunit a2-like [K02154]
* 113846024: V-type proton ATPase 16 kDa proteolipid subunit-like isoform X1 [K02155]
* 113857940: V-type proton ATPase 16 kDa proteolipid subunit [K02155]
* 113864414: V-type proton ATPase 16 kDa proteolipid subunit-like [K02155]
* 113864510: V-type proton ATPase 16 kDa proteolipid subunit [K02155]
* 113869513: V-type proton ATPase 16 kDa proteolipid subunit-like [K02155]
* 113849940: cytochrome c oxidase assembly protein COX11, mitochondrial isoform X1 [K02258]
* 113855093: cytochrome c oxidase copper chaperone 1-like [K02260]
* 113864789: cytochrome c oxidase copper chaperone 1-like [K02260]
* 113856623: cytochrome c oxidase subunit 5b-2, mitochondrial-like [K02265]
* 113857117: cytochrome c oxidase subunit 5b-2, mitochondrial-like isoform X1 [K02265]
* 113858971: cytochrome c oxidase subunit 6a, mitochondrial [K02266]
* 113847299: cytochrome c oxidase subunit 6b-2 [K02267]
* 113848430: cytochrome c oxidase subunit 6b-1-like [K02267]
* 113863954: cytochrome c oxidase subunit 6b-1-like [K02267]
* petA (54634490): cytochrome f [K02634]
* 113852944: cytochrome b-like [K02635]
* 113852946: cytochrome b-like [K02635]
* petB (54634405): cytochrome b6 [K02635]
* petD (54634406): cytochrome b6/f complex subunit IV [K02637]
* 113864552: plastocyanin [K02638]
* 113857445: ferredoxin-like [K02639]
* 113858360: uncharacterized protein LOC113858360 [K02639]
* 113864280: ferredoxin-A-like [K02639]
* 113873085: ferredoxin, root R-B2-like [K02639]
* 113873247: ferredoxin, root R-B2-like [K02639]
* petG (54634496): cytochrome b6/f complex subunit V [K02640]
* 113857426: ferredoxin--NADP reductase, leaf isozyme, chloroplastic isoform X1 [K02641; EC 1.18.1.2]
* 113870022: ferredoxin--NADP reductase, leaf isozyme, chloroplastic-like isoform X1 [K02641; EC 1.18.1.2]
* 113873055: ferredoxin--NADP reductase, root isozyme, chloroplastic isoform X1 [K02641; EC 1.18.1.2]
* 113871307: photosystem I reaction center subunit II, chloroplastic-like isoform X1 [K02692]
* 113862714: photosystem I reaction center subunit IV B, chloroplastic-like [K02693]
* 113872288: photosystem I reaction center subunit IV B, chloroplastic [K02693]
* 113864019: photosystem I reaction center subunit III, chloroplastic [K02694]
* 113854594: photosystem I reaction center subunit VI-1, chloroplastic-like [K02695]
* 113857068: photosystem I reaction center subunit VI-2, chloroplastic-like [K02695]
* psaI (54634487): photosystem I subunit VIII [K02696]
* psaJ (54634499): photosystem I subunit IX [K02697]
* 113847896: photosystem I reaction center subunit psaK, chloroplastic [K02698]
* 113861034: photosystem I reaction center subunit XI, chloroplastic [K02699]
* 113846538: photosystem I reaction center subunit N, chloroplastic isoform X1 [K02701]
* 113854841: photosystem I reaction center subunit N, chloroplastic-like [K02701]
* 113846730: uncharacterized protein LOC113846730 [K02704]
* 113846797: uncharacterized protein LOC113846797 [K02704]
* 113846864: uncharacterized protein LOC113846864 [K02704]
* 113851671: uncharacterized protein LOC113851671 [K02704]
* 113852897: uncharacterized protein LOC113852897 [K02704]
* 113853178: uncharacterized protein LOC113853178 [K02704]
* 113853188: uncharacterized protein LOC113853188 [K02704]
* 113853520: uncharacterized protein LOC113853520 [K02704]
* 113855453: uncharacterized protein LOC113855453 [K02704]
* 113856612: uncharacterized protein LOC113856612 [K02704]
* 113857537: uncharacterized protein LOC113857537 [K02704]
* 113857760: uncharacterized protein LOC113857760 [K02704]
* 113860578: uncharacterized protein LOC113860578 [K02704]
* 113864376: uncharacterized protein LOC113864376 [K02704]
* 113866510: uncharacterized protein LOC113866510 [K02704]
* psbB (54634505): PsbB [K02704]
* psbC (54634516): photosystem II CP43 chlorophyll apoprotein [K02705]
* psbE (54634494): photosystem II cytochrome b559 alpha subunit [K02707]
* psbF (54634493): photosystem II cytochrome b559 beta subunit [K02708]
* psbH (54634404): photosystem II phosphoprotein [K02709]
* psbI (54634482): photosystem II protein I [K02710]
* psbJ (54634491): photosystem II protein J [K02711]
* psbK (54634483): photosystem II protein K [K02712]
* psbL (54634492): photosystem II protein L [K02713]
* psbM (54634522): photosystem II protein M [K02714]
* 113857803: oxygen-evolving enhancer protein 1, chloroplastic [K02716]
* 113868953: oxygen-evolving enhancer protein 1, chloroplastic-like [K02716]
* 113848400: oxygen-evolving enhancer protein 2, chloroplastic-like isoform X1 [K02717]
* 113856643: oxygen-evolving enhancer protein 2, chloroplastic-like isoform X1 [K02717]
* 113862798: psbP-like protein 1, chloroplastic isoform X1 [K02717]
* psbT (54634506): photosystem II protein T [K02718]
* 113862667: photosystem II reaction center W protein, chloroplastic-like isoform X1 [K02721]
* 113872606: photosystem II reaction center W protein, chloroplastic-like [K02721]
* 113846235: photosystem II core complex proteins psbY, chloroplastic [K02723]
* psbZ (54634514): PsbZ [K02724]
* 113853902: photosystem II 10 kDa polypeptide, chloroplastic [K03541]
* 113847536: photosystem II 22 kDa protein, chloroplastic-like [K03542]
* 113863604: photosystem II 22 kDa protein, chloroplastic-like [K03542]
* 113847367: V-type proton ATPase subunit c''2 isoform X1 [K03661]
* petN (54634523): cytochrome b6/f complex subunit VIII [K03689]
* 113849739: internal alternative NAD(P)H-ubiquinone oxidoreductase A1, mitochondrial [K03885; EC 1.6.5.9]
* 113852058: external alternative NAD(P)H-ubiquinone oxidoreductase B2, mitochondrial-like [K03885; EC 1.6.5.9]
* 113853536: external alternative NAD(P)H-ubiquinone oxidoreductase B1, mitochondrial-like [K03885; EC 1.6.5.9]
* 113857498: external alternative NAD(P)H-ubiquinone oxidoreductase B2, mitochondrial-like isoform X1 [K03885; EC 1.6.5.9]
* 113858285: external alternative NAD(P)H-ubiquinone oxidoreductase B1, mitochondrial-like isoform X1 [K03885; EC 1.6.5.9]
* 113859050: external alternative NAD(P)H-ubiquinone oxidoreductase B2, mitochondrial-like isoform X1 [K03885; EC 1.6.5.9]
* 113860213: internal alternative NAD(P)H-ubiquinone oxidoreductase A2, mitochondrial-like [K03885; EC 1.6.5.9]
* 113874990: internal alternative NAD(P)H-ubiquinone oxidoreductase A2, mitochondrial-like [K03885; EC 1.6.5.9]
* 113858771: NADH dehydrogenase [ubiquinone] iron-sulfur protein 4, mitochondrial [K03937]
* 113864750: NADH dehydrogenase [ubiquinone] iron-sulfur protein 6, mitochondrial [K03939]
* 113863299: NADH dehydrogenase [ubiquinone] 1 alpha subcomplex subunit 1 [K03945]
* 113874158: NADH dehydrogenase [ubiquinone] 1 alpha subcomplex subunit 2 [K03946]
* 113867528: probable NADH dehydrogenase [ubiquinone] 1 alpha subcomplex subunit 5, mitochondrial [K03949]
* 113865589: NADH dehydrogenase [ubiquinone] 1 alpha subcomplex subunit 6 [K03950]
* 113850582: NADH dehydrogenase [ubiquinone] 1 alpha subcomplex subunit 8-B [K03952]
* 113872050: NADH dehydrogenase [ubiquinone] 1 alpha subcomplex subunit 9, mitochondrial isoform X1 [K03953]
* 113846870: acyl carrier protein 3, mitochondrial-like isoform X1 [K03955]
* 113852776: acyl carrier protein 3, mitochondrial [K03955]
* 113858818: acyl carrier protein 1, mitochondrial-like [K03955]
* 113861928: acyl carrier protein 1, mitochondrial-like [K03955]
* 113863084: acyl carrier protein 2, mitochondrial [K03955]
* 113873112: NADH dehydrogenase [ubiquinone] 1 beta subcomplex subunit 7 [K03963]
* 113865498: NADH dehydrogenase [ubiquinone] 1 beta subcomplex subunit 9 [K03965]
* 113867522: NADH dehydrogenase [ubiquinone] 1 beta subcomplex subunit 10-B-like isoform X1 [K03966]
* 113867113: glycosylphosphatidylinositol anchor attachment 1 protein [K05289]
* 113864387: putative GPI-anchor transamidase isoform X1 [K05290]
* 113861977: GPI transamidase component PIG-S isoform X1 [K05291]
* 113849845: GPI transamidase component PIG-T isoform X1 [K05292]
* 113849944: phosphatidylinositol glycan anchor biosynthesis class U protein isoform X1 [K05293]
* 113861207: cytochrome c isoform X1 [K08738]
* 113868594: cytochrome c isoform X1 [K08738]
* 113849263: oxygen-evolving enhancer protein 3-2, chloroplastic [K08901]
* 113855439: photosynthetic NDH subunit of lumenal location 3, chloroplastic [K08901]
* 113869412: photosynthetic NDH subunit of lumenal location 2, chloroplastic [K08901]
* 113855367: photosystem II repair protein PSB27-H1, chloroplastic [K08902]
* 113872391: photosystem II reaction center PSB28 protein, chloroplastic [K08903]
* 113846468: photosystem I reaction center subunit V, chloroplastic [K08905]
* 113858835: cytochrome c6, chloroplastic [K08906]
* 113866940: chlorophyll a-b binding protein 6A, chloroplastic isoform X1 [K08907]
* 113849427: chlorophyll a-b binding protein, chloroplastic-like [K08908]
* 113852444: photosystem I chlorophyll a/b-binding protein 6, chloroplastic [K08908]
* 113861714: chlorophyll a-b binding protein 7, chloroplastic isoform X1 [K08908]
* 113874100: chlorophyll a-b binding protein 8, chloroplastic [K08909]
* 113865053: chlorophyll a-b binding protein P4, chloroplastic [K08910]
* 113865583: photosystem I chlorophyll a/b-binding protein 5, chloroplastic [K08911]
* 113860062: chlorophyll a-b binding protein of LHCII type 1 [K08912]
* 113866857: light-harvesting complex I LH35 proteins-like [K08912]
* 113868160: chlorophyll a-b binding protein of LHCII type 1-like [K08912]
* 113845894: chlorophyll a-b binding protein 151, chloroplastic [K08913]
* 113856145: chlorophyll a-b binding protein 13, chloroplastic [K08914]
